Generated by homology with MetaCyc database (JunGeng/Microbiota-D3): UDP-N-acetylmuramoyl-pentapeptide biosynthesis III (meso-diaminopimelate containing)
Organism: Bacteroides ovatus
4 reactions and 4 genes.

1. UDP-N-acetylglucosamine 1-carboxyvinyltransferase;UDP-N-acetylglucosamine enolpyruvyl transferase, EC 2.5.1.7
   phosphoenolpyruvate + UDP-N-acetyl-alpha-D-glucosamine → phosphate + UDP-N-acetyl-alpha-D-glucosamine-enolpyruvate  (system)
   Genes: murA

2. UDP-N-acetylenolpyruvylglucosamine reductase;UDP-N-acetylenolpyruvoylglucosamine reductase, EC 1.3.1.98
   NADPH + H+ + UDP-N-acetyl-alpha-D-glucosamine-enolpyruvate → NADP+ + UDP-N-acetyl-alpha-D-muramate  (system)
   Genes: murB

3. UDP-N-acetylmuramatemdashL-alanine ligase;UDP-N-acetylmuramate--L-alanine ligase;UDP-N-acetylmuramoyl--L-alanine ligase, EC 6.3.2.8
   ATP + L-alanine + UDP-N-acetyl-alpha-D-muramate → ADP + UDP-N-acetyl-alpha-D-muramoyl-L-alanine + H+ + phosphate  (system)
   Genes: murC

4. D-alanyl-D-alanine-adding enzyme;UDP-N-acetylmuramoyl-tripeptide--D-alanyl-D-alanine ligase, EC 6.3.2.10
   ATP + D-alanyl-D-alanine + UDP-N-acetyl-alpha-D-muramoyl-L-alanyl-gamma-D-glutamyl-meso-2,6-diaminopimelate → ADP + UDP-N-acetyl-alpha-D-muramoyl-L-alanyl-gamma-D-glutamyl-meso-2,6-diaminopimeloyl-D-alanyl-D-alanine + H+ + phosphate  (system)
   Genes: Bovatus_RS18385